One subsystem of akk_GCF_026072915.1 (Zhangjyfree/fast-mic-manuscript), a genome-scale metabolic model of an organism or community that the file does not name: 16 reactions and 6 genes.

1. 5-Methyltetrahydrofolate:L-homocysteine S-methyltransferase, EC 2.1.1.13
   Homocysteine + 5-Methyltetrahydrofolate → L-Methionine + Tetrahydrofolate  (cytosol)
   Genes: NZ_AP025943_1_2348

2. 5,6,7,8-Tetrahydrofolate:NAD+ oxidoreductase, EC 1.5.1.3
   NAD + Tetrahydrofolate ⇌ H+ + NADH + Dihydrofolate  (cytosol)
   Genes: NZ_AP025943_1_1985

3. 5,6,7,8-Tetrahydrofolate:NADP+ oxidoreductase, EC 1.5.1.3
   NADP + Tetrahydrofolate ⇌ H+ + NADPH + Dihydrofolate  (cytosol)
   Genes: NZ_AP025943_1_1985

4. Dihydrofolate:NAD+ oxidoreductase, EC 1.5.1.3
   NAD + Dihydrofolate ⇌ H+ + NADH + Folate  (cytosol)
   Genes: NZ_AP025943_1_1985

5. Dihydrofolate:NADP+ oxidoreductase, EC 1.5.1.3
   H+ + NADPH + Folate → NADP + Dihydrofolate  (cytosol)
   Genes: NZ_AP025943_1_1985

6. 5,6,7,8-tetrahydrofolate:NADP+ oxidoreductase, EC 1.5.1.3
   2 H+ + 2 NADPH + Folate → 2 NADP + Tetrahydrofolate  (cytosol)
   Genes: NZ_AP025943_1_1985

7. 5,10-Methylenetetrahydrofolate:glycine hydroxymethyltransferase, EC 2.1.2.1
   H2O + Glycine + 5-10-Methylenetetrahydrofolate ⇌ L-Serine + Tetrahydrofolate  (cytosol)
   Genes: NZ_AP025943_1_111

8. 5,10-methylenetetrahydromethanopterin:glycine hydroxymethyltransferase, EC 2.1.2.1
   L-Serine + H4MPT → H2O + Glycine + 5,10-Methylenetetrahydromethanopterin  (cytosol)
   Genes: NZ_AP025943_1_111 Closed in the default model.

9. glycine synthase, EC 1.4.4.2
   NAD + Glycine + Tetrahydrofolate → CO2 + NH3 + NADH + 5-10-Methylenetetrahydrofolate  (cytosol)
   Genes: NZ_AP025943_1_1427

10. 5,10-methylenetetrahydrofolate:NADP+ oxidoreductase, EC 1.5.1.5
   NADP + 5-10-Methylenetetrahydrofolate ⇌ NADPH + 5-10-Methenyltetrahydrofolate  (cytosol)
   Genes: NZ_AP025943_1_100

11. 5,10-Methenyltetrahydrofolate 5-hydrolase(decyclizing), EC 3.5.4.9
   H2O + 5-10-Methenyltetrahydrofolate ⇌ H+ + 10-Formyltetrahydrofolate  (cytosol)
   Genes: NZ_AP025943_1_100

12. 5,10-Methylenetetrahydrofolate:dUMP C-methyltransferase, EC 2.1.1.45
   5-10-Methylenetetrahydrofolate + dUMP → Dihydrofolate + dTMP  (cytosol)
   Genes: NZ_AP025943_1_1984

13. TMDSf, EC 2.1.1.45
   5-10-Methylenetetrahydrofolate + dUMP + FMNH2 ⇌ H+ + FMN + Tetrahydrofolate + dTMP  (cytosol)
   Genes: NZ_AP025943_1_1984

14. 5,6,7,8-Tetrahydrofolate:NAD+ oxidoreductase, EC 1.5.1.3
   2 H+ + 2 NADH + Folate → 2 NAD + Tetrahydrofolate  (cytosol)
   Genes: NZ_AP025943_1_1985

15. 5-Formyltetrahydrofolate cyclo-ligase (ADP-forming), EC 6.3.3.2
   ATP + 5-Formyltetrahydrofolate → Phosphate + ADP + 5-10-Methenyltetrahydrofolate  (cytosol)

16. 5-methyltetrahydropteroyltri-L-glutamate:L-selenohomocysteine Se-methyltransferase, EC 2.1.1.13
   5-Methyltetrahydropteroyltri-L-glutamate + Selenohomocysteine ⇌ Tetrahydropteroyltri-L-glutamate + Selenomethionine  (cytosol)
   Genes: NZ_AP025943_1_2348

Genes: NZ_AP025943_1_1985, NZ_AP025943_1_111, NZ_AP025943_1_2348, NZ_AP025943_1_100, NZ_AP025943_1_1427, NZ_AP025943_1_1984

Subsystem: N10-formyl-tetrahydrofolate biosynthesis